One subsystem of Path2Models BMID000000141956, a genome-scale metabolic model of Methylobacillus flagellatus (strain KT / ATCC 51484 / DSM 6875): 5 reactions and 9 genes.
The model assigns no subsystems; reactions are grouped by the KEGG pathway of their KEGG reaction, so a group may be only a fragment of its pathway. Arrows are two-way because the pipeline did not curate directions.

- H2O + citraconate(2-) ⇌ D-erythro-3-methylmalate(2-) in the intracellular. R03898 (EC 4.2.1.35), encoded by Mfla_1704 or Mfla_1705.
- NADH(2-) + CO(2) + 2-oxobutanoate ⇌ D-erythro-3-methylmalate(2-) + NAD(+) in the intracellular. (2R,3S)-3-methylmalate:NAD+ oxidoreductase (EC 1.1.1.85, 1.1.1.n5), encoded by Mfla_1703.
- H2O + citraconate(2-) ⇌ D-citramalate(2-) in the intracellular. (R)-2-Methylmalate hydro-lyase (EC 4.2.1.35), encoded by Mfla_1704 or Mfla_1705.
- H(+) + 2 pyruvate ⇌ CO(2) + 2-acetyllactate in the intracellular. pyruvate:pyruvate acetaldehydetransferase (decarboxylating) (EC 2.2.1.6, 4.1.3.18), encoded by Mfla_2119 or Mfla_2120 or MetaCyc_GHWJ_2176_MONOMER or MetaCyc_GHWJ_2177_MONOMER.
- CoA + itaconate(2-) + ATP ⇌ itaconyl-CoA(5-) + ADP + phosphate in the intracellular. Itaconate:CoA ligase (ADP-forming) (EC 6.2.1.5), encoded by Mfla_1888 or Mfla_1889.

Genes: Mfla_1704, Mfla_1705, Mfla_1703, Mfla_2119, Mfla_2120, MetaCyc_GHWJ_2176_MONOMER, MetaCyc_GHWJ_2177_MONOMER, Mfla_1888, Mfla_1889

Subsystem: C5-Branched dibasic acid metabolism